AGORA2 Enterococcus faecalis Fly1: genome-scale metabolic model of Enterococcus faecalis Fly1 (version 2.01)
AGORA2 reconstructs the metabolism of human-associated microbes: drafts from KBase/ModelSEED refined with the DEMETER pipeline (Heinken et al. 2023, PMID 36658342).

The model has 1574 reactions, 1498 metabolites and 1100 genes. Metabolites by compartment: cytosol 1322, extracellular space 176.

Subsystems (reactions, genes):
- Exchange/demand reaction: 189, 126
- Transport, extracellular: 175, 186
- Glycerophospholipid metabolism: 174, 60
- Fatty acid synthesis: 117, 7
- Nucleotide interconversion: 75, 54
- Cell wall biosynthesis: 66, 44
- Glycolysis/gluconeogenesis: 35, 69
- Xenobiotics metabolism: 34, 31
- Folate metabolism: 27, 30
- Ubiquinone and other terpenoid-quinone biosynthesis: 25, 13
- Pentose phosphate pathway: 25, 34
- Arginine and proline metabolism: 23, 38
- Purine catabolism: 23, 32
- Pyruvate metabolism: 22, 46
- Pyrimidine synthesis: 22, 18
- Fructose and mannose metabolism: 21, 33
- Pyrimidine catabolism: 20, 22
- Starch and sucrose metabolism: 20, 22
- Methionine and cysteine metabolism: 19, 31
- Valine, leucine, and isoleucine metabolism: 18, 12
- Peptide metabolism: 18, 2
- Aminosugar metabolism: 17, 28
- Flavonoid, isoflavonoid, and polyphenol metabolism: 17, 16
- Reactions with no subsystem: 16, 18
- Pentose and glucuronate interconversions: 15, 20
- NAD metabolism: 14, 17
- Glycine, serine, alanine, and threonine metabolism: 13, 18
- Phenylalanine metabolism: 13, 14
- Vitamin B12 metabolism: 12, 2
- Miscellaneous: 12, 20
- Lysine metabolism: 11, 14
- Fatty acid oxidation: 11, 11
- Purine synthesis: 11, 14
- CoA synthesis: 10, 12
- Terpenoid backbone biosynthesis: 10, 10
- Thiamine metabolism: 10, 19
- Propanoate metabolism: 9, 15
- Glutamate metabolism: 9, 12
- Galactose metabolism: 9, 19
- Alanine and aspartate metabolism: 8, 8
- Vitamin B2 metabolism: 8, 14
- Tyrosine metabolism: 7, 14
- Plant polysaccharide degradation: 7, 7
- Heme synthesis: 7, 1
- Squalene and cholesterol synthesis: 7, 15
- Glyoxylate and dicarboxylate metabolism: 6, 5
- Tryptophan metabolism: 6, 6
- Vitamin B6 metabolism: 6, 7
- Sulfur metabolism: 6, 15
- Sphingolipid metabolism: 6, 9
- Drug metabolism: 6, 7
- Glutathione metabolism: 6, 7
- Urea cycle: 6, 6
- Beta-alanine metabolism: 5, 10
- Biotin metabolism: 5, 8
- N-glycan degradation: 5, 9
- Citric acid cycle: 5, 8
- Nucleotide sugar metabolism: 5, 12
- O-glycan degradation: 5, 6
- Inositol phosphate metabolism: 5, 5
- Selenoamino acid metabolism: 5, 6
- Nucleotide salvage pathway: 4, 8
- Cholesterol metabolism: 4, 5
- Histidine metabolism: 4, 4
- Vitamin A metabolism: 4, 9
- Benzoate degradation: 3, 2
- Zeatin biosynthesis: 3, 3
- Butanoate metabolism: 3, 4
- ROS detoxification: 3, 6
- Others: 3, 6
- Cyanoamino acid metabolism: 2, 3
- Tropane, piperidine and pyridine alkaloid biosynthesis: 2, 1
- Ascorbate and aldarate metabolism: 2, 3
- Atrazine degradation: 2, 4
- C5-branched dibasic acid metabolism: 2, 3
- Vitamin C metabolism: 2, 1
- Bile acid metabolism: 2, 8
- Geraniol degradation: 2, 4
- tRNA Charging: 2, 1
- Lipopolysaccharide biosynthesis: 2, 3
- Histone phosphorylation: 2, 4
- Limonene and pinene degradation: 2, 2
- Unassigned: 2, 9
- Taurine and hypotaurine metabolism: 2, 2
- Carbon fixation pathways in prokaryotes: 1, 1
- Aminobenzoate degradation: 1, 3
- Caffeine metabolism: 1, 1
- Toluene degradation: 1, 1
- Nicotine degradation: 1, 1
- Heparan sulfate degradation: 1, 1
- Tetrahydrobiopterin metabolism: 1, 1
- Xylene degradation: 1, 1
- Glycosphingolipid metabolism: 1, 3
- Biosynthesis of siderophore group nonribosomal peptides: 1, 1
- Primary amine metabolism: 1, 1
- Chloroalkane and chloroalkene degradation: 1, 1
- Oxidative phosphorylation: 1, 2
- Lipoate metabolism: 1, 2
- CoA catabolism: 1, 1
- Bile acid synthesis: 1, 6